Styrene degradation in Staphylococcus haemolyticus (strain JCSC1435)
Subsystem of Path2Models BMID000000140587, a genome-scale metabolic model of Staphylococcus haemolyticus (strain JCSC1435). It holds 1 reaction and 1 gene.
The model assigns no subsystems; reactions are grouped by the KEGG pathway of their KEGG reaction, so a group may be only a fragment of its pathway. Arrows are two-way because the pipeline did not curate directions.

reaction | equation | compartment | EC | gene rule | PMID
R05551 | H2O + acrylamide ⇌ acrylate + NH4(+) | intracellular | 3.5.1.4, 3.5.1.49 | MetaCyc_GJX7_1803_MONOMER | -